Brevundimonas-naejangsanensis (paromita98/RECONSTRUCTION-OF-GENOME-SCALE-METABOLIC-MODEL): pyruvate fermentation to ethanol III
Organism: Brevundimonas naejangsanensis
22 reactions.

reaction | equation | compartment | EC | gene rule | PMID
Ethanol:NAD+ oxidoreductase | NAD + Ethanol <=> H+ + NADH + Acetaldehyde | cytosol | 1.1.1.1 | - | -
acetaldehyde:NAD+ oxidoreductase (CoA-acetylating) | NAD + CoA + Acetaldehyde <=> H+ + NADH + Acetyl-CoA | cytosol | 1.2.1.10 | - | -
pyruvate ferredoxin oxidoreductase | H+ + CO2 + Acetyl-CoA + 2 Reducedferredoxin <=> Pyruvate + CoA + 2 Oxidizedferredoxin | cytosol | 1.2.7.1, 1.2.7.2 | - | -
PDH2 | 2 H+ + Pyruvate + CoA + FMN => CO2 + Acetyl-CoA + FMNH2 | cytosol | 1.2.7.1, 1.2.7.2 | - | -
2-oxobutanoate:ferredoxin 2-oxidoreductase (CoA-propionylating) | CoA + 2-Oxobutyrate + 2 Oxidizedferredoxin => H+ + CO2 + Propionyl-CoA + 2 Reducedferredoxin | cytosol | 1.2.7.1, 1.2.7.2 | - | -
Glycerol:NAD+ oxidoreductase | NAD + Glycerol <=> H+ + NADH + D-Glyceraldehyde | cytosol | 1.1.1.1 | - | -
butanal:NAD+ oxidoreductase (CoA-acylating) | NAD + CoA + Butanal <=> H+ + NADH + Butyryl-CoA | cytosol | 1.2.1.10 | - | -
Retinol:NAD+ oxidoreductase | NAD + Retinol <=> H+ + NADH + Retinal | cytosol | 1.1.1.1 | - | -
Propane-1,3-diol:NAD+ 1-oxidoreductase | H+ + NADH + Propanal <=> NAD + Optal | cytosol | 1.1.1.1 | - | -
Phenylethylalcohol:NAD+ oxidoreductase | NAD + 2-phenylethanol <=> H+ + NADH + alpha-Tolualdehyde | cytosol | 1.1.1.1 | - | -
4-Hydroxyphenylethanol:NAD+ oxidoreductase | NAD + Tyrosol <=> H+ + NADH + 4-Hydroxyphenylacetaldehyde | cytosol | 1.1.1.1 | - | -
rxn03282 | NAD + 5beta-Cholestane-3alpha,7alpha,26-triol <=> H+ + NADH + 3alpha,7alpha-Dihydroxy-5beta-cholestan-26-al | cytosol | 1.1.1.1 | - | -
3,4-Dihydroxyphenylethyleneglycol:NAD+ oxidoreductase | NAD + 3,4-Dihydroxyphenylethyleneglycol <=> H+ + NADH + 3,4-Dihydroxymandelaldehyde | cytosol | 1.1.1.1 | - | -
3-Methylbutanol:NAD(P) oxidoreductase | NAD + Isoamyl alcohol <=> H+ + NADH + 3-Methylbutanal | cytosol | 1.1.1.1 | - | -
1-hydroxymethylnaphthalene:NAD+ oxidoreductase | NAD + 1-Naphthalenemethanol <=> H+ + NADH + 1-Naphthaldehyde | cytosol | 1.1.1.1 | - | -
(2-naphthyl)methanol:NAD+ oxidoreductase | NAD + (2-Naphthyl)methanol <=> H+ + NADH + 2-Naphthaldehyde | cytosol | 1.1.1.1 | - | -
Trichloroethanol:NAD+ oxidoreductase | H+ + NADH + Chloral hydrate => H2O + NAD + Trichloroethanol | cytosol | 1.1.1.1 | - | -
alcophosphamide:NAD+ oxidoreductase | H+ + NADH + Aldophosphamide <=> NAD + Alcophosphamide | cytosol | 1.1.1.1 | - | -
2-phenyl-1,3-propanediol monocarbamate:NAD+ oxidoreductase | NAD + 2-Phenyl-1,3-propanediol monocarbamate <=> H+ + NADH + 3-Carbamoyl-2-phenylpropionaldehyde | cytosol | 1.1.1.1 | - | -
4-hydroxy-5-phenyltetrahydro-1,3-oxazin-2-one:NAD+ oxidoreductase | NAD + 4-Hydroxy-5-phenyltetrahydro-1,3-oxazin-2-one <=> H+ + NADH + 5-Phenyl-1,3-oxazinane-2,4-dione | cytosol | 1.1.1.1 | - | -
trans-3-Chloro-2-propene-1-ol:NAD+ oxidoreductase | NAD + trans-3-Chloro-2-propene-1-ol <=> H+ + NADH + 3-Chloroallyl aldehyde | cytosol | 1.1.1.1 | - | -
cis-3-Chloro-2-propene-1-ol:NAD+ oxidoreductase | NAD + cis-3-Chloro-2-propene-1-ol <=> H+ + NADH + cis-3-Chloroallyl aldehyde | cytosol | 1.1.1.1 | - | -